A KEGG organism pathway
Organism: Salmonella enterica subsp. enterica serovar Paratyphi A AKU12601 (Prokaryotes > Bacteria > Enterobacteria > Salmonella)
Derived from the reference map by orthology, which does not show that the pathway is active here.

[Reactions]
- Phosphonoacetaldehyde => Acetaldehyde. Phosphonoacetaldehyde + H2O <=> Acetaldehyde + Orthophosphate (R00747, EC 3.11.1.1). Catalysed by phosphonoacetaldehyde hydrolase: SSPA2133.
- 2-Aminoethylphosphonate => Phosphonoacetaldehyde. 2-Aminoethylphosphonate + Pyruvate <=> Phosphonoacetaldehyde + L-Alanine (R04152, EC 2.6.1.37). Catalysed by 2-aminoethylphosphonate-pyruvate transaminase: SSPA2134.
- 2-Aminoethylphosphonate => 2-Acetamidoethylphosphonate. Acetyl-CoA + 2-Aminoethylphosphonate <=> 2-Acetamidoethylphosphonate + CoA (R11479, EC 2.3.1.280). Catalysed by (aminoalkyl)phosphonate N-acetyltransferase / [protein]-L-lysine N-acetyltransferase: SSPA3812.

The pathway described above: Phosphonate and phosphinate metabolism - Salmonella enterica subsp. enterica serovar Paratyphi A AKU12601
KEGG pathway sek00440
Class: Metabolism > Metabolism of other amino acids
